glycogen degradation II in an organism or community that the file does not name
Subsystem of SRR22360836_bin.7 (ParkinsonLab/Chicken_microbiome), a genome-scale metabolic model of an organism or community that the file does not name. It holds 5 reactions and 1 gene.

1. alpha-D-Glucose 1-phosphate 1,6-phosphomutase (rxn00704_c0), EC 5.4.2.2, 2.7.5.1
   Glucose-1-phosphate ⇌ D-glucose-6-phosphate  (cytosol)
   Genes: k141_7834_4_1056
   KEGG R08639; MetaNetX MNXR102548

2. D-Ribose 1,5-phosphomutase (rxn00778_c0), EC 5.4.2.2, 2.7.5.1
   Ribose 1-phosphate ⇌ ribose-5-phosphate  (cytosol)
   Genes: k141_7834_4_1056
   MetaNetX MNXR106810

3. alpha-D-Hexose 1-phosphate 1,6-phosphomutase (rxn02379_c0), EC 5.4.2.2, 2.7.5.1
   alpha-D-Hexose 1-phosphate ⇌ alpha-D-Hexose 6-phosphate  (cytosol)
   Genes: k141_7834_4_1056
   KEGG R03319; MetaNetX MNXR108091

4. alpha-D-glucose 1,6-phosphomutase (rxn12204_c0), EC 5.4.2.2, 2.7.5.1
   Glucose-1-phosphate ⇌ beta-D-Glucose 6-phosphate  (cytosol)
   Genes: k141_7834_4_1056

5. D-Ribose 1,5-phosphomutase (rxn15115_c0), EC 5.4.2.2, 2.7.5.1
   Ribose 1-phosphate ⇌ alpha-D-Ribose 5-phosphate  (cytosol)
   Genes: k141_7834_4_1056